Cardiolipin Biosynthesis CL(i-14:0/i-14:0/i-18:0/i-19:0) (SMP0062520, PW063472)

Organism: Homo sapiens
Category: Disease

Summary
Cardiolipin (CL) is an important component of the inner mitochondrial membrane where it constitutes about 20% of the total lipid composition. It is essential for the optimal function of numerous enzymes that are involved in mitochondrial energy metabolism. (Wikipedia) Cardiolipin biosynthesis occurs mainly in the mitochondria, but there also exists an alternative synthesis route for CDP-diacylglycerol that takes place in the endoplasmic reticulum. This second route may supplement this pathway. All membrane-localized enzymes are coloured dark green in the image. First, dihydroxyacetone phosphate (or glycerone phosphate) from glycolysis is used by the cytosolic enzyme glycerol-3-phosphate dehydrogenase [NAD(+)] to synthesize sn-glycerol 3-phosphate. Second, the mitochondrial outer membrane enzyme glycerol-3-phosphate acyltransferase esterifies an acyl-group to the sn-1 position of sn-glycerol 3-phosphate to form 1-acyl-sn-glycerol 3-phosphate (lysophosphatidic acid or LPA). Third, the enzyme 1-acyl-sn-glycerol-3-phosphate acyltransferase converts LPA into phosphatidic acid (PA or 1,2-diacyl-sn-glycerol 3-phosphate) by esterifying an acyl-group to the sn-2 position of the glycerol backbone. PA is then transferred to the inner mitochondrial membrane to continue cardiolipin synthesis. Fourth, magnesium-dependent phosphatidate cytidylyltransferase catalyzes the conversion of PA into CDP-diacylglycerol. Fifth, CDP-diacylglycerol--glycerol-3-phosphate 3-phosphatidyltransferase synthesizes phosphatidylglycerophosphate (PGP). Sixth, phosphatidylglycerophosphatase and protein-tyrosine phosphatase dephosphorylates PGP to form phosphatidylglycerol (PG). Last, cardiolipin synthase catalyzes the synthesis of cardiolipin by transferring a phosphatidyl group from a second CDP-diacylglycerol to PG. It requires a divalent metal cation cofactor. Newly synthesized cardiolipins undergo remodeling, a process carried out by the enzyme tafazzin. A mutated tafazzin gene disrupts this post-synthetic remodeling and causes Barth syndrome (BTHS), an X-linked human disease (PMID: 16973164). BTHS patients seem to lack acyl specificity and consequently, many potential cardiolipin species can exist (PMID: 16226238).

Reactions
1. NADH + Dihydroxyacetone phosphate + Hydrogen Ion => NAD + Glycerol 3-phosphate; catalyst: Glycerol-3-phosphate dehydrogenase [NAD(+)], cytoplasmic (GPD1)
2. Isotetradecanoyl-CoA + Glycerol 3-phosphate => Coenzyme A + LPA(i-14:0/0:0); catalyst: Glycerol-3-phosphate acyltransferase 1, mitochondrial (GPAM)
3. LPA(i-14:0/0:0) + Isotetradecanoyl-CoA => Coenzyme A + PA(i-14:0/i-14:0); catalyst: 1-acyl-sn-glycerol-3-phosphate acyltransferase epsilon (AGPAT5)
4. PA(i-14:0/i-14:0) + Cytidine triphosphate => CDP-DG(i-14:0/i-14:0) + Pyrophosphate; catalyst: Phosphatidate cytidylyltransferase 2 (CDS2); EC 2.7.7.41
5. CDP-DG(i-14:0/i-14:0) + Glycerol 3-phosphate => Cytidine monophosphate + PGP(i-14:0/i-14:0); catalyst: CDP-diacylglycerol--glycerol-3-phosphate 3-phosphatidyltransferase, mitochondrial (PGS1); EC 2.7.8.5
6. PGP(i-14:0/i-14:0) + Water => PG(i-14:0/i-14:0) + Phosphate; catalyst: Phosphatidylglycerophosphatase and protein-tyrosine phosphatase 1 (PTPMT1)
7. PG(i-14:0/i-14:0) + CDP-DG(i-18:0/i-19:0) => Cytidine monophosphate + CL(i-14:0/i-14:0/i-18:0/i-19:0); catalyst: Cardiolipin synthase (CRLS1)

Linked pathways
Glycolysis via Dihydroxyacetone phosphate

Proteins
Phosphatidate cytidylyltransferase 2 (CDS2, O95674); Cardiolipin synthase (CRLS1, Q9UJA2); CDP-diacylglycerol--glycerol-3-phosphate 3-phosphatidyltransferase, mitochondrial (PGS1, Q32NB8); Glycerol-3-phosphate acyltransferase 1, mitochondrial (GPAM, Q9HCL2); Glycerol-3-phosphate dehydrogenase [NAD(+)], cytoplasmic (GPD1, P21695); Phosphatidylglycerophosphatase and protein-tyrosine phosphatase 1 (PTPMT1, Q8WUK0); 1-acyl-sn-glycerol-3-phosphate acyltransferase epsilon (AGPAT5, Q9NUQ2)

Metabolites
CDP-DG(i-14:0/i-14:0); CDP-DG(i-18:0/i-19:0); CL(i-14:0/i-14:0/i-18:0/i-19:0); Coenzyme A; Cytidine monophosphate; Cytidine triphosphate; Dihydroxyacetone phosphate; Glycerol 3-phosphate; Hydrogen Ion; Isotetradecanoyl-CoA; LPA(i-14:0/0:0); NAD; NADH; PA(i-14:0/i-14:0); PG(i-14:0/i-14:0); PGP(i-14:0/i-14:0); Phosphate; Pyrophosphate; Water

References
PMID 16678169, PMID 21173190, PMID 22409430, PMID 18238778, PMID 16460752, PMID 24549054, PMID 7772607, PMID 14702039, PMID 17974005